1496.17319.PATRIC.KEGGprot.bhi (csbl/cdifficile_diet_interactions): Valine, leucine and isoleucine degradation
Organism: an organism or community that the file does not name
6 reactions and 3 genes.
The model file names no subsystems; reactions are grouped by the subsystem or pathway that their identifiers have in BiGG, VMH, KEGG or MetaCyc, so a group may be only a fragment of its pathway.
Gene identifiers with a prefix, such as psyt:DSAG12_01122, appear to be sequence matches in KEGG and can belong to other species.

1. Isovaleryl-Coa Dehydrogenase, EC 1.3.8.4, 1.3.99.10, 1.3.99.3
   Isovaleryl-CoA + FAD ⇌ Dimethylacryloyl-CoA + FADH2  (cytosol)
   Genes: psyt:DSAG12_01122

2. (S)-Methylmalonate semialdehyde:NAD+ oxidoreductase, EC 1.2.1.3
   3-Oxo-2-methylpropanoate + H2O + NAD ⇌ Methylmalonate + NADH + 2 H+  (cytosol)
   Genes: cdf:CD630_22060

3. 3-methyl-2-oxobutanoate dehydrogenase, 4-Methyl-2-oxopentanoate transforming, EC 1.2.4.4
   4MOP + TPP + H+ ⇌ 3-Methyl-1-hydroxybutyl-TPP + CO2  (cytosol)
   Genes: vbs:EGM51_15505

4. 3-methyl-2-oxobutanoate dehydrogenase, 3-Methyl-2-oxopentanoate transforming, EC 1.2.4.4
   TPP + H+ + 3MOP ⇌ 2-Methyl-1-hydroxybutyl-TPP + CO2  (cytosol)
   Genes: vbs:EGM51_15505

5. 3-methyl-2-oxobutanoate dehydrogenase, 2-Methyl-1-hydroxypropyl-ThPP transforming, EC 1.2.4.4
   2-Methyl-1-hydroxypropyl-TPP + Lipoamide ⇌ TPP + S-(2-Methylpropionyl)-dihydrolipoamide  (cytosol)
   Genes: vbs:EGM51_15505

6. 3-methyl-2-oxobutanoate dehydrogenase, EC 1.2.4.4
   TPP + H+ + 3-Methyl-2-oxobutanoate ⇌ CO2 + 2-Methyl-1-hydroxypropyl-TPP  (cytosol)
   Genes: vbs:EGM51_15505